Path2Models BMID000000142689: Alanine, aspartate and glutamate metabolism
Organism: Mycoplasma gallisepticum NC96_1596-4-2P
3 reactions and 1 gene.
The model assigns no subsystems; reactions are grouped by the KEGG pathway of their KEGG reaction, so a group may be only a fragment of its pathway. Arrows are two-way because the pipeline did not curate directions.

1. L-aspartate:ammonia ligase (AMP-forming), EC 6.3.1.1, 6.3.5.4
   H(+) + diphosphate(3-) + AMP + L-asparagine zwitterion <-> NH4(+) + ATP + L-aspartate(1-)  (intracellular)
   Genes: HFMG96NCA_4963

2. L-Asparagine amidohydrolase, EC 3.5.1.1, 3.5.1.38, 3.5.5.4
   NH4(+) + L-aspartate(1-) <-> L-asparagine zwitterion + H2O  (intracellular)
   Genes: HFMG96NCA_4963

3. L-aspartate:L-glutamine amido-ligase (AMP-forming), EC 6.3.5.4
   H2O + ATP + L-glutamine zwitterion + L-aspartate(1-) <-> H(+) + diphosphate(3-) + AMP + L-asparagine zwitterion + L-glutamate  (intracellular)
   Genes: HFMG96NCA_4963